764299.3 (emmamglass/ProbioticsAndWomensHealth): Synthesis and degradation of ketone bodies
Organism: Streptococcus ictaluri 707-05
3 reactions and 3 genes.
The model file names no subsystems; reactions are grouped by the subsystem or pathway that their identifiers have in BiGG, VMH, KEGG or MetaCyc, so a group may be only a fragment of its pathway.
The model names genes by KEGG entries, such as spb:M28_Spy1388. These are probably homologs, not this organism's own genes.

1. 3-Hydroxybutanoate:Nad+ Oxidoreductase, Glyoxysome, EC 1.1.1.30
   (R)-3-Hydroxybutanoate + NAD ⇌ NADH + H+ + Acetoacetate  (cytosol)
   Genes: spb:M28_Spy1388

2. Succinyl-Coa:Acetoacetate Coa-Transferase, EC 2.8.3.5
   Succinyl-CoA + Acetoacetate ⇌ Succinate + Acetoacetyl-CoA  (cytosol)
   Genes: bfv:C628_06315

3. Hydroxymethylglutaryl Coa Synthase, Mitochondrial, EC 2.3.3.10, 4.1.3.5
   H2O + Acetyl-CoA + Acetoacetyl-CoA → CoA + H+ + HMG-CoA  (cytosol)
   Genes: sds:SDEG_0843

Genes: bfv:C628_06315, sds:SDEG_0843, spb:M28_Spy1388